Phenylpropanoid biosynthesis in Turicibacter sanguinis 2 (metagenomic species pangenome msp_1308)
Subsystem of Gut microbiome atlas model msp_1308, a genome-scale metabolic model of Turicibacter sanguinis 2 (metagenomic species pangenome msp_1308). It holds 4 reactions.
The model file names no subsystems; reactions are grouped by the subsystem or pathway that their identifiers have in BiGG, VMH, KEGG or MetaCyc, so a group may be only a fragment of its pathway.

reaction | equation | compartment | EC | gene rule | PMID
rxn02118: phenylacrylic acid decarboxylase | H+ + 4-Coumarate -> CO2 + 4-Vinylphenol | cytosol | 4.1.1.- | - | -
rxn02415 | H+ + Caffeate -> CO2 + 3,4-Dihydroxystyrene | cytosol | 4.1.1.- | - | -
rxn03402: beta-D-Glucosyl-2-coumarinate glucohydrolase | H2O + beta-D-Glucosyl-2-coumarinate -> D-Glucose + 2-Coumarinate | cytosol | 3.2.1.21 | - | -
rxn04432: S-adenosyl-L-methionine:caffeoyl-CoA 3-O-methyltransferase | S-Adenosyl-L-methionine + 5-Hydroxyferuloyl-CoA <-> S-Adenosyl-homocysteine + H+ + Sinapoyl-CoA | cytosol | 2.1.1.104 | - | -